One subsystem of Path2Models BMID000000141364, a genome-scale metabolic model of Corynebacterium diphtheriae (strain 31A): 15 reactions and 23 genes.
The model assigns no subsystems; reactions are grouped by the KEGG pathway of their KEGG reaction, so a group may be only a fragment of its pathway. Arrows are two-way because the pipeline did not curate directions.

1. (S)-3-Hydroxybutanoyl-CoA hydro-lyase, EC 4.2.1.-, 4.2.1.116, 4.2.1.17, 4.2.1.55
   H2O + crotonoyl-CoA(4-) <=> (S)-3-hydroxybutanoyl-CoA(4-)  (intracellular)
   Genes: CD31A_0823 or MetaCyc_GH9X_843_MONOMER or MetaCyc_GH9X_916_MONOMER
   KEGG R03026

2. Succinate-semialdehyde:NAD+ oxidoreductase, EC 1.2.1.16, 1.2.1.24
   2 H(+) + NADH(2-) + succinate(2-) <=> 4-oxobutanoate + H2O + NAD(+)  (intracellular)
   Genes: CD31A_0844 or CD31A_2353
   KEGG R00713

3. (R,R)-Butane-2,3-diol:NAD+ oxidoreductase, EC 1.1.1.4
   H(+) + NADH(2-) + (R)-acetoin <=> (R,R)-butane-2,3-diol + NAD(+)  (intracellular)
   Genes: CD31A_2160
   KEGG R02946

4. (R)-Acetoin:NAD+ oxidoreductase, EC 1.1.1.303, 1.1.1.4, 1.1.1.5
   H(+) + NADH(2-) + butane-2,3-dione <=> (R)-acetoin + NAD(+)  (intracellular)
   Genes: CD31A_2160
   KEGG R02855

5. 2-Acetolactate carboxy-lyase, EC 4.1.1.5
   H(+) + 2-acetyllactate <=> CO(2) + (R)-acetoin  (intracellular)
   Genes: CD31A_0996 or MetaCyc_GH9X_1019_MONOMER
   KEGG R02947, R02948

6. pyruvate:pyruvate acetaldehydetransferase (decarboxylating), EC 2.2.1.6, 4.1.3.18
   H(+) + 2 pyruvate <=> CO(2) + 2-acetyllactate  (intracellular)
   Genes: CD31A_1107 or CD31A_1108 or MetaCyc_GH9X_1129_MONOMER or MetaCyc_GH9X_1130_MONOMER
   KEGG R00006, R00226

7. pyruvate:ferredoxin 2-oxidoreductase (CoA-acetylating), EC 1.2.7.-, 1.2.7.1
   H(+) + CO(2) + reduced ferredoxin + acetyl-CoA(4-) <=> CoA + oxidized ferredoxin + pyruvate  (intracellular)
   Genes: CD31A_0370 or CD31A_0383 or CD31A_0648 or CD31A_1694
   KEGG R01196

8. Acetyl-CoA:formate C-acetyltransferase, EC 1.97.1.4, 2.3.1.54
   CoA + pyruvate <=> acetyl-CoA(4-) + formate  (intracellular)
   Genes: CD31A_0383 or CD31A_0370 or CD31A_0648 or CD31A_1694 or MetaCyc_GH9X_396_MONOMER or MetaCyc_GH9X_397_MONOMER
   KEGG R00212

9. R03544, EC 1.1.1.-
   H(+) + NADH(2-) + butanal <=> butan-1-ol + NAD(+)  (intracellular)
   KEGG R03544

10. R03545, EC 1.1.1.-
   H(+) + butanal + NADPH <=> butan-1-ol + NADP(+)  (intracellular)
   KEGG R03545

11. Succinate-semialdehyde:NADP+ oxidoreductase, EC 1.2.1.16, 1.2.1.79
   2 H(+) + succinate(2-) + NADPH <=> 4-oxobutanoate + H2O + NADP(+)  (intracellular)
   Genes: CD31A_0844 or CD31A_2353 or MetaCyc_GH9X_865_MONOMER
   KEGG R00714

12. butanal:NADP+ oxidoreductase (CoA-acylating), EC 1.2.1.10, 1.2.1.57
   H(+) + butanoyl-CoA + NADPH <=> butanal + CoA + NADP(+)  (intracellular)
   KEGG R01173

13. 4-aminobutanoate:2-oxoglutarate aminotransferase, EC 2.6.1.19
   4-oxobutanoate + L-glutamate <=> 4-aminobutanoate + 2-oxoglutarate  (intracellular)
   Genes: MetaCyc_GH9X_1207_MONOMER
   KEGG R01648

14. Succinate:ubiquinone oxidoreductase, EC 1.3.5.1
   succinate(2-) + Ubiquinone <=> Ubiquinol + fumarate(2-)  (intracellular)
   Genes: CD31A_0372 or CD31A_0373 or CD31A_0374
   KEGG R02164

15. Maleate cis-trans-isomerase, EC 5.2.1.1
   fumarate(2-) <=> maleate(2-)  (intracellular)
   KEGG R01087

Subsystem: Butanoate metabolism